Fatty Acid Metabolism in Mus musculus
Subsystem of iSS1393 (opencobra/cobratoolbox), a genome-scale metabolic model of Mus musculus. It holds 42 reactions and 17 genes.

1. acetyl-CoA C-acetyltransferase (octanoyl-CoA), peroxisomal (ACACT4p), EC 2.3.1.16, 2.3.1.9
   CoA + 3-Oxodecanoyl-CoA => Acetyl-CoA + Octanoyl-CoA (n-C8:0CoA)  (peroxisome)
   Genes: Acaa1a

2. carnitine O-acetyltransferase, reverse direction, peroxisomal (CSNATp), EC 2.3.1.7
   Acetyl-CoA + L-Carnitine <=> CoA + O-acetylcarnitine  (peroxisome)
   Genes: Crat

3. acetyl-CoA C-acyltransferase (decanoyl-CoA), peroxisomal (ACACT5p), EC 2.3.1.9
   CoA + 3-Oxododecanoyl-CoA => Acetyl-CoA + Decanoyl-CoA (n-C10:0CoA)  (peroxisome)
   Genes: Acaa1a

4. acetyl-CoA C-acetyltransferase (dodecanoyl), peroxisomal (ACACT6p), EC 2.3.1.16, 2.3.1.9
   CoA + 3-Oxotetradecanoyl-CoA => Acetyl-CoA + Dodecanoyl-CoA (n-C12:0CoA)  (peroxisome)
   Genes: Acaa1a

5. acetyl-CoA acyltransferase (tetradecanoyl-CoA), peroxisomal (ACACT7p), EC 2.3.1.155, 2.3.1.16, 2.3.1.9
   CoA + 3-Oxohexadecanoyl-CoA => Acetyl-CoA + Tetradecanoyl-CoA (n-C14:0CoA)  (peroxisome)
   Genes: Acaa1a

6. acetyl-CoA acyltransferase (hexadecanoyl-CoA), peroxisomal (ACACT8p)
   CoA + 3-Oxooctadecanoyl-CoA => Acetyl-CoA + Palmitoyl-CoA (n-C16:0CoA)  (peroxisome)
   Genes: Acaa1a

7. acyl-CoA oxidase (hexadecanoyl-CoA), peroxisomal (ACOAO7p)
   Palmitoyl-CoA (n-C16:0CoA) + O2 => Hydrogen peroxide + trans-Hexadec-2-enoyl-CoA  (peroxisome)
   Genes: Acox1 or Acox1

8. peroxisomal acyl-CoA thioesterase (PTE2x), EC 3.1.2.2, 3.1.2.22
   Palmitoyl-CoA (n-C16:0CoA) + H2O => H+ + CoA + Hexadecanoate (n-C16:0)  (peroxisome)
   Genes: Acot8 or Acot2 or Acot8 or Acot8

9. acetyl-CoA acyltransferase (tetracosanoyl-CoA), peroxisomal (ACACT9p)
   CoA + 3-Oxohexacosyl-CoA => Acetyl-CoA + tetracosanoyl-CoA (n-C24:0CoA)  (peroxisome)
   Genes: Acaa1a

10. aldehyde dehydrogenase (pristanal, NAD) (ALDD21)
   H2O + NAD+ + Pristanal c => 2 H+ + NADH + pristanic acid  (cytosol)
   Genes: Aldh3a2

11. C110 transport into the mitochondria (C110CPT2m)
   CoA + 4,8-dimethylnonanoyl carnitine => L-Carnitine + 4,8 dimethylnonanoyl-CoA  (mitochondrion)

12. carnitine O-aceyltransferase, mitochondrial (CSNATm), EC 2.3.1.7
   CoA + O-acetylcarnitine <=> Acetyl-CoA + L-Carnitine  (mitochondrion)
   Genes: Crat

13. Acetyl-Coa carboxylase, beta isoform (ACCOACm)
   Acetyl-CoA + ATP(4-) + Bicarbonate => H+ + ADP + Malonyl-CoA + phosphate  (mitochondrion)
   Genes: Acacb

14. Malonyl-CoA Decarboxylase, mitochondrial (MCDm), EC 4.1.1.9
   H+ + Malonyl-CoA => CO2 + Acetyl-CoA  (mitochondrion)
   Genes: Mlycd

15. Malonyl-CoA-ACP transacylase, mitochondrial (MCOATAm), EC 2.3.1.-, 2.3.1.0, 2.3.1.39
   Malonyl-CoA + acyl carrier protein <=> CoA + Malonyl-[acyl-carrier protein]  (mitochondrion)
   Genes: Mcat or Mcat

16. carnitine dimethyl nonanoyl transferase, revsible, peroxisomal (CSNAT2x)
   L-Carnitine + 4,8 dimethylnonanoyl-CoA <=> CoA + 4,8-dimethylnonanoyl carnitine  (peroxisome)
   Genes: Crat or Crot

17. carnitine O-acetyltransferase, endolasmic reticulum (CSNATer), EC 2.3.1.7
   Acetyl-CoA + L-Carnitine <=> CoA + O-acetylcarnitine  (endoplasmic reticulum)
   Genes: Crat

18. dodecenoyl-Coenzyme A delta isomerase (DCIm)
   trans-Dodec-2-enoyl-CoA <=> 3-dodecenoylcoa  (mitochondrion)
   Genes: Eci1

19. fatty-acyl-ACP hydrolase (FA120ACPH)
   H2O + Dodecanoyl-ACP (n-C12:0ACP) <=> H+ + acyl carrier protein + Dodecanoate (n-C12:0)  (cytosol)
   Genes: Olah

20. Acetyl-CoA ACP transacylase (ACOATA), EC 2.3.1.-, 2.3.1.179, 2.3.1.180
   Acetyl-CoA + acyl carrier protein <=> CoA + Acetyl-ACP  (cytosol)
   Genes: Fasn

21. fatty-acyl-ACP hydrolase (FA140ACPH)
   H2O + Myristoyl-ACP (n-C14:0ACP) <=> H+ + acyl carrier protein + tetradecanoate (n-C14:0)  (cytosol)
   Genes: Olah

22. fatty-acyl-ACP hydrolase (FA141ACPH)
   H2O + cis-tetradec-7-enoyl-[acyl-carrier protein] (n-C14:1) <=> H+ + acyl carrier protein + tetradecenoate (n-C14:1)  (cytosol)
   Genes: Olah

23. fatty-acyl-ACP hydrolase (FA160ACPH)
   H2O + Palmitoyl-ACP (n-C16:0ACP) <=> H+ + acyl carrier protein + Hexadecanoate (n-C16:0)  (cytosol)
   Genes: Olah

24. fatty-acyl-ACP hydrolase (FA161ACPH)
   H2O + cis-hexadec-9-enoyl-[acyl-carrier protein] (n-C16:1) <=> H+ + acyl carrier protein + Hexadecenoate (n-C16:1)  (cytosol)
   Genes: Olah

25. fatty-acyl-ACP hydrolase (FA180ACPH), EC 3.1.2.14
   H2O + Octadecanoyl-ACP (n-C18:0ACP) <=> H+ + acyl carrier protein + octadecanoate (n-C18:0)  (cytosol)
   Genes: Olah

26. fatty-acyl-ACP hydrolase (FA181ACPH), EC 3.1.2.14
   H2O + cis-octadec-11-enoyl-[acyl-carrier protein] (n-C18:1) <=> H+ + acyl carrier protein + octadecenoate (n-C18:1)  (cytosol)
   Genes: Olah

27. fatty-acyl-ACP hydrolase (FA1821ACPH)
   H2O + linoleic acid ACP (all cis) <=> H+ + acyl carrier protein + linoleate  (cytosol)

28. fatty-acyl-ACP hydrolase (FA1822ACPH)
   H2O + linoelaidic acid ACP (all trans) <=> H+ + acyl carrier protein + linoelaidic acid (all trans C18:2)  (cytosol)

29. fatty-acyl-ACP hydrolase (FA182ACPH)
   H2O + Octadecynoyl-ACP (n-C18:2ACP) <=> H+ + acyl carrier protein + octadecadienoate (n-C18:2)  (cytosol)
   Genes: Olah

30. Malonyl-CoA-ACP transacylase (MCOATA), EC 2.3.1.-, 2.3.1.0, 2.3.1.39
   Malonyl-CoA + acyl carrier protein <=> CoA + Malonyl-[acyl-carrier protein]  (cytosol)
   Genes: Fasn

31. formyl coa hydrolase (FCOAH), EC 3.1.2.10
   H2O + formyl-CoA(4-) => 5 H+ + CoA + Formate  (cytosol)

32. formate dehydrogenase (FDH), EC 1.2.1.2
   NAD+ + Formate => NADH + CO2  (cytosol)
   Genes: Aldh1l1

33. 2-hydroxyphytanoyl-CoA lyase (HPCLx), EC 4.1.2
   4 H+ + 2-hydroxyphytanoyl-CoA(4-) => formyl-CoA(4-) + Pristanal c  (peroxisome)

34. Lecithin-cholesterol acyltransferase (LCAT1e)
   cholesterol + Phosphatidylcholine => lysophosphatidylcholine + cholesterol ester  (extracellular space)
   Genes: Lcat

35. lipase, extracellular (LPS2e)
   H2O + diglyceride => H+ + R total + monoacylglycerol 2  (extracellular space)
   Genes: Lipc

36. lipase, extracellular (LPS3e)
   H2O + monoacylglycerol 2 => H+ + R total 2 position + Glycerol  (extracellular space)
   Genes: Lipc

37. Malonyl-CoA Decarboxylase peroxisomal (MCDp), EC 4.1.1.9
   H+ + Malonyl-CoA => Acetyl-CoA + CO2  (peroxisome)
   Genes: Mlycd

38. peroxisomal acyl-CoA thioesterase (PTE3x)
   H2O + pristanoyl coa => H+ + CoA + pristanic acid  (peroxisome)
   Genes: Acot2

39. peroxisomal acyl-CoA thioesterase (PTE4x)
   H2O + phytanoyl-CoA(4-) => H+ + CoA + phytanate  (peroxisome)
   Genes: Acot2

40. peroxisomal acyl-CoA thioesterase (PTE5x), EC 3.1.2.-
   H2O + adrenyl coenzyme A => H+ + CoA + adrenic acid  (peroxisome)
   Genes: Acot2

41. acetyl-CoA carboxylase (ACCOAC), EC 6.4.1.2
   ATP(4-) + Bicarbonate + Acetyl-CoA => ADP + H+ + phosphate + Malonyl-CoA  (cytosol)
   Genes: Acaca or Acaca or Acacb and Acaca or Acacb and Acaca or Acaca or Acacb and Acaca or Acaca and Acacb or Acaca or Acaca or Acacb and Acaca

42. Malonyl-CoA Decarboxylase cytoplasmic (MCD), EC 4.1.1.9
   H+ + Malonyl-CoA => CO2 + Acetyl-CoA  (cytosol)
   Genes: Mlycd

Genes: Acaa1a, Acaca, Acacb, Acox1, Fasn, Aldh3a2, Crat, Crot, Eci1, Olah, Aldh1l1, Lcat, Lipc, Mlycd, Mcat, Acot8, Acot2